One subsystem of GCA_010669225.1 (dienerlab/2026_strain_course), a genome-scale metabolic model of an organism or community that the file does not name: 5 reactions and 3 genes.

- H2O + ATP → Phosphate + H+ + ADP in the cytosol. ATP phosphohydrolase (protein-secreting) (EC 7.1.2.2), encoded by CP048627_1_172.
- H2O + UDP-N-acetylglucosamine → UDP + N-Acetyl-D-mannosamine in the cytosol. UDP-N-acetyl-D-glucosamine 2-epimerase (EC 5.1.3.14), encoded by CP048627_1_1892.
- UDP-N-acetylglucosamine ⇌ UDP-N-acetyl-D-mannosamine in the cytosol. UDP-N-acetyl-D-glucosamine 2-epimerase (EC 5.1.3.14), encoded by CP048627_1_1892.
- H2O + UDP-N-acetyl-D-mannosamine → UDP + N-Acetyl-D-mannosamine in the cytosol. N-acetyl-D-mannosamine N-acetylmannosaminohydrolase (EC 5.1.3.14), encoded by CP048627_1_1892.
- UDP-N-acetylglucosamine + Undecaprenylphosphate ⇌ UMP + Undecaprenyl diphospho N-acetyl-glucosamine in the cytosol. UDP-N-acetyl-D-glucosamine:undecaprenyl-phosphate N-acetyl-D-glucosamine phosphotransferase (EC 2.7.8.33), encoded by CP048627_1_1893.

Genes: CP048627_1_172, CP048627_1_1892, CP048627_1_1893

Subsystem: poly(ribitol phosphate) wall teichoic acid biosynthesis I (B. subtilis)